Path2Models BMID000000142266: Aflatoxin biosynthesis
Organism: Halothece sp. (strain PCC 7418)
1 reaction and 4 genes.
The model assigns no subsystems; reactions are grouped by the KEGG pathway of their KEGG reaction, so a group may be only a fragment of its pathway. Arrows are two-way because the pipeline did not curate directions.

1. Acetyl-CoA:carbon-dioxide ligase (ADP-forming), EC 6.4.1.2
   H(+) + malonyl-CoA(5-) + ADP + phosphate ⇌ acetyl-CoA(4-) + ATP + bicarbonate  (intracellular)
   Genes: PCC7418_0194 or PCC7418_0959 or PCC7418_2927 or PCC7418_3279